1407463.3 (emmamglass/Bacterial_Pathogens_GENRE_Database): Arginine and proline metabolism
Organism: Helicobacter pylori BM012S
19 reactions and 15 genes.
The model file names no subsystems; reactions are grouped by the subsystem or pathway that their identifiers have in BiGG, VMH, KEGG or MetaCyc, so a group may be only a fragment of its pathway.
The model names genes by KEGG entries, such as heb:U063_0396. These are probably homologs, not this organism's own genes.

1. L-proline:(acceptor) oxidoreductase, EC 1.5.99.8
   L-Proline + A ⇌ 1-Pyrroline-5-carboxylate + AH2  (cytosol)
   Genes: heb:U063_0396

2. 1-pyrroline-5-carboxylate reductase, EC 1.5.1.2
   NADP + L-Proline ⇌ NADPH + 2 H+ + 1-Pyrroline-5-carboxylate  (cytosol)
   Genes: heb:U063_0193

3. 1-pyrroline-5-carboxylate reductase, EC 1.5.1.2
   NAD + L-Proline ⇌ NADH + 2 H+ + 1-Pyrroline-5-carboxylate  (cytosol)
   Genes: heb:U063_0193

4. L-Glutamate 5-semialdehyde:NAD+ oxidoreductase, EC 1.2.1.88, 1.5.1.12
   L-Glutamate5-semialdehyde + H2O + NAD ⇌ NADH + L-Glutamate + 2 H+  (cytosol)
   Genes: heb:U063_0396

5. Amino-Acid N-Acetyltransferase, EC 2.3.1.1
   Acetyl-CoA + L-Glutamate → N-Acetyl-L-glutamate + CoA + H+  (cytosol)
   Genes: hho:HydHO_1129

6. L-erythro-4-Hydroxyglutamate:2-oxoglutarate aminotransferase, EC 2.6.1.1, 2.6.1.23
   2-Oxoglutarate + (2S,4R)-2-amino-4-hydroxypentanedioate ⇌ (2R)-2-hydroxy-4-oxopentanedioate + L-Glutamate  (cytosol)
   Genes: heb:U063_0977

7. L-erythro-4-Hydroxyglutamate:NAD+ oxidoreductase, EC 1.5.1.12, 1.5.99.8
   4-Hydroxy-L-glutamate + NADH + 2 H+ ⇌ L-4-Hydroxyglutamatesemialdehyde + H2O + NAD  (cytosol)
   Genes: heb:U063_0396

8. HPROa, EC 1.5.1.2
   trans-4-Hydroxy-L-proline + NAD ⇌ NADH + 2 H+ + 3-Hydroxy-L-1-pyrroline-5-carboxylate  (cytosol)
   Genes: heb:U063_0193

9. L-hydroxyproline dehydrogenase (NADP), EC 1.5.1.2
   NADP + trans-4-Hydroxy-L-proline ⇌ NADPH + 2 H+ + 3-Hydroxy-L-1-pyrroline-5-carboxylate  (cytosol)
   Genes: heb:U063_0193

10. Proline Racemase, EC 5.1.1.4
   L-Proline → D-Proline  (cytosol)
   Genes: hdi:HDIA_0807

11. ARGINASE-RXN, EC 3.5.3.1
   H2O + L-Arginine ⇌ Ornithine + Urea  (cytosol)
   Genes: heb:U063_1557

12. carboxyspermidine carboxy-lyase (spermidine-forming), EC 4.1.1.-, 4.1.1.96
   (2S)-2-amino-5-[(3-aminopropyl)amino]pentanoate + H+ → CO2 + Spermidine  (cytosol)
   Genes: heb:U063_0023

13. carboxynorspermidine carboxy-lyase (norspermidine-forming), EC 4.1.1.-, 4.1.1.96
   (2S)-2-amino-4-[(3-aminopropyl)amino]butanoate + H+ → Bis(3-aminopropyl)amine + CO2  (cytosol)
   Genes: heb:U063_0023

14. ARGDC, EC 4.1.1.19
   L-Arginine + H+ ⇌ CO2 + Agmatine  (cytosol)
   Genes: heb:U063_1344

15. AGMATINE-DEIMINASE-RXN, EC 3.5.3.12
   Agmatine + H2O → N-Carbamoylputrescine + NH3  (cytosol)
   Genes: heb:U063_0049 or heb:U063_0106

16. N-Carbamoylputrescine amidohydrolase, EC 3.5.1.53
   N-Carbamoylputrescine + H2O + 2 H+ → Putrescine + CO2 + NH3  (cytosol)
   Genes: heb:U063_1062

17. Creatinine iminohydrolase, EC 3.5.4.1, 3.5.4.21
   Creatinine + H2O + H+ ⇌ N-Methylhydantoin + NH3  (cytosol)
   Genes: loki:Lokiarch_40350

18. N-Methylimidazolidine-2,4-dione amidohydrolase (ATP-hydrolysing), EC 3.5.2.14
   N-Methylhydantoin + 2 H2O + ATP → N-Carbamoylsarcosine + ADP + Phosphate + 2 H+  (cytosol)
   Genes: hpy:HP0695 or bts:Btus_1120

19. 4-Guanidinobutanamide amidohydrolase, EC 3.5.1.4
   4-Guanidinobutanamide + H2O → 4-Guanidinobutanoate + NH3  (cytosol)
   Genes: hpys:HPSA20_0327